One subsystem of Shigella flexneri 2002017_GCF_000022245.1.seed (wupeng1998/PEAR), a genome-scale metabolic model of Shigella flexneri 2002017: 15 reactions and 14 genes.
The model file names no subsystems; reactions are grouped by the subsystem or pathway that their identifiers have in BiGG, VMH, KEGG or MetaCyc, so a group may be only a fragment of its pathway.

1. 2,5-Diaminopyrimidine nucleoside triphosphate mutase, EC 3.5.4.16
   2,5-Diaminopyrimidine nucleoside triphosphate ⇌ 2,5-Diamino-6-(5'-triphosphoryl-3',4'-trihydroxy-2'-oxopentyl)- amino-4-oxopyrimidine  (cytosol)
   Genes: WP_001065670.1

2. 2-Amino-4-hydroxy-6-(erythro-1,2,3-trihydroxypropyl) dihydropteridine triphosphate hydrolase, EC 3.5.4.16
   2,5-Diamino-6-(5'-triphosphoryl-3',4'-trihydroxy-2'-oxopentyl)- amino-4-oxopyrimidine → H2O + 7,8-Dihydroneopterin 3'-triphosphate  (cytosol)
   Genes: WP_000798874.1

3. Dihydroneopterin triphosphate pyrophosphatase, EC 3.6.1.-, 3.6.1.67
   H2O + 7,8-Dihydroneopterin 3'-triphosphate → PPi + 2 H+ + Dihydroneopterin phosphate  (cytosol)
   Genes: WP_001300367.1

4. 2-Amino-4-hydroxy-6-(erythro-1,2,3-trihydroxypropyl) dihydropteridine triphosphate phosphohydrolase (alkaline optimum), EC 3.1.3.1
   3 H2O + 7,8-Dihydroneopterin 3'-triphosphate → 3 Phosphate + 3 H+ + Dihydroneopterin  (cytosol)
   Genes: WP_005053287.1

5. 2-amino-4-hydroxy-6-(D-erythro-1,2,3-trihydroxypropyl)-7,8-dihydropteridine glycolaldehyde-lyase, EC 4.1.2.25
   Dihydroneopterin ⇌ Glycolaldehyde + 6-hydroxymethyl dihydropterin  (cytosol)
   Genes: WP_001295541.1

6. ATP:2-amino-4-hydroxy-6-hydroxymethyl-7,8-dihydropteridine 6'-pyrophosphotransferase, EC 2.7.6.3
   ATP + 6-hydroxymethyl dihydropterin → AMP + H+ + 2-Amino-4-hydroxy-6-hydroxymethyl-7-8-dihydropteridinediphosphate  (cytosol)
   Genes: WP_000215147.1

7. 2-amino-4-hydroxy-6-hydroxymethyl-7,8-dihydropteridine-diphosphate:4-aminobenzoate 2-amino-4-hydroxydihydropteridine-6-methenyltransferase, EC 2.5.1.15
   ABEE + 2-Amino-4-hydroxy-6-hydroxymethyl-7-8-dihydropteridinediphosphate → PPi + H+ + Dihydropteroate  (cytosol)
   Genes: WP_001043260.1 or WP_000215147.1 or WP_000764731.1

8. 2-amino-4-hydroxy-6-hydroxymethyl-7,8-dihydropteridine:4-aminobenzoate 2-amino-4-hydroxydihydropteridine-6-methenyltransferase, EC 2.5.1.15
   ABEE + 6-hydroxymethyl dihydropterin ⇌ H2O + Dihydropteroate  (cytosol)
   Genes: WP_001043260.1 or WP_000215147.1 or WP_000764731.1

9. 7,8-dihydropteroate:L-glutamate ligase (ADP-forming), EC 6.3.2.12, 6.3.2.17
   ATP + L-Glutamate + Dihydropteroate → ADP + Phosphate + H+ + Dihydrofolate  (cytosol)
   Genes: WP_000584565.1 and WP_000584565.1

10. 5,6,7,8-tetrahydrobiopterin:NAD+ oxidoreductase, EC 1.5.1.34, 1.6.99.7
   NADH + H+ + Dihydrobiopterin ⇌ NAD + Tetrahydrobiopterin  (cytosol)
   Genes: WP_000351490.1

11. 5,6,7,8-tetrahydrobiopterin:NADP+ oxidoreductase, EC 1.5.1.34
   NADPH + H+ + Dihydrobiopterin ⇌ NADP + Tetrahydrobiopterin  (cytosol)
   Genes: WP_000351490.1

12. chorismate:L-glutamine aminotransferase, EC 2.6.1.85
   L-Glutamine + Chorismate ⇌ L-Glutamate + ADC  (cytosol)
   Genes: WP_000601855.1 or WP_000855039.1

13. Tetrahydrofolate:L-glutamate gamma-ligase (ADP-forming), EC 6.3.2.17
   ATP + L-Glutamate + Tetrahydrofolate → ADP + Phosphate + H+ + THF-L-glutamate  (cytosol)
   Genes: WP_000584565.1

14. 4-amino-4-deoxychorismate pyruvate-lyase, EC 4.1.3.38
   ADC → Pyruvate + H+ + ABEE  (cytosol)
   Genes: WP_000478698.1

15. 7-aminomethyl-7-carbaguanine:NADP+ oxidoreductase, EC 1.7.1.13
   2 NADP + Base Q ⇌ 2 NADPH + 3 H+ + 7-Cyano-7-deazaguanine  (cytosol)
   Genes: WP_000100419.1

Subsystem: Folate biosynthesis